Galactose metabolism in Streptococcus pneumoniae INV200
Subsystem of AGORA2 Streptococcus pneumoniae INV200, a genome-scale metabolic model of Streptococcus pneumoniae INV200, version 2.01. It holds 10 reactions and 12 genes.

reaction | equation | compartment | EC | gene rule | PMID
6-phospho-beta-galactosidase | H2O + Lactose 6-phosphate <-> 6-Phospho-D-galactose + D-glucose | cytosol | 3.2.1.85 | - | -
6-phospho-beta-galactosidase | H2O + Lactose 6-phosphate <-> 6-Phospho-D-galactose + beta D-glucose | cytosol | 3.2.1.85 | SPNINV200_RS05595 | -
galactose-6-phosphate isomerase | 6-Phospho-D-galactose <-> D-Tagatose 6-phosphate | cytosol | 5.3.1.26 | SPNINV200_RS05560 or SPNINV200_RS05565 | -
b-galactosidase | H2O + Lactose -> D-Galactose + D-glucose | cytosol | 3.2.1.23 | SPNINV200_RS00335 or SPNINV200_RS03050 or SPNINV200_RS03045 | -
Galactokinase | ATP + D-Galactose -> ADP + D-galactopyranose 1-phosphate + H+ | cytosol | 2.7.1.6 | SPNINV200_RS08890 | -
Galactose-1-Phosphate Uridylyltransferase | D-galactopyranose 1-phosphate + H+ + UTP <-> Diphosphate + UDP-D-galactose(2-) | cytosol | 2.7.7.10, 2.7.7.64 | SPNINV200_RS08885 | -
UDPglucose 4-Epimerase | UDPglucose <-> UDP-D-galactose(2-) | cytosol | 5.1.3.2 | SPNINV200_RS07675 or SPNINV200_RS08955 | -
UDPglucose-Hexose-1-Phosphate Uridylyltransferase | D-galactopyranose 1-phosphate + UDPglucose <-> D-Glucose 1-phosphate + UDP-D-galactose(2-) | cytosol | 2.7.7.12 | - | -
UTP-Glucose-1-Phosphate Uridylyltransferase | D-Glucose 1-phosphate + H+ + UTP <-> Diphosphate + UDPglucose | cytosol | 2.7.7.9 | SPNINV200_RS10330 | -
Tagatose-bisphosphate aldolase | D-Tagatose 1,6-biphosphate <-> Dihydroxyacetone phosphate + Glyceraldehyde 3-phosphate | cytosol | 4.1.2.40 | SPNINV200_RS05575 | -

Genes: SPNINV200_RS05595, SPNINV200_RS05560, SPNINV200_RS05565, SPNINV200_RS08890, SPNINV200_RS08885, SPNINV200_RS10330, SPNINV200_RS00335, SPNINV200_RS03050, SPNINV200_RS03045, SPNINV200_RS05575, SPNINV200_RS07675, SPNINV200_RS08955